Glycolysis / Gluconeogenesis in Lactobacillus reuteri (strain JCM 1112)
Subsystem of Path2Models BMID000000141335, a genome-scale metabolic model of Lactobacillus reuteri (strain JCM 1112). It holds 35 reactions and 59 genes.
The model assigns no subsystems; reactions are grouped by the KEGG pathway of their KEGG reaction, so a group may be only a fragment of its pathway. Arrows are two-way because the pipeline did not curate directions.

- D-fructofuranose 1,6-bisphosphate(4-) <=> D-glyceraldehyde 3-phosphate + glycerone phosphate in the intracellular. D-fructose-1,6-bisphosphate D-glyceraldehyde-3-phosphate-lyase (glycerone-phosphate-forming) (EC 4.1.2.13), encoded by LAR_0229 or MetaCyc_GHNR_239_MONOMER. KEGG R01068, R01070.
- H(+) + NADH(2-) + 3-phosphonato-D-glyceroyl phosphate(4-) <=> D-glyceraldehyde 3-phosphate + NAD(+) + phosphate in the intracellular. D-glyceraldehyde-3-phosphate:NAD+ oxidoreductase (phosphorylating) (EC 1.2.1.12, 1.2.1.13, 1.2.1.59), encoded by LAR_0381 or MetaCyc_GHNR_401_MONOMER. KEGG R01061.
- glycerone phosphate <=> D-glyceraldehyde 3-phosphate in the intracellular. D-glyceraldehyde-3-phosphate aldose-ketose-isomerase (EC 5.3.1.1), encoded by LAR_0162 or LAR_0228 or LAR_0383 or MetaCyc_GHNR_170_MONOMER or MetaCyc_GHNR_238_MONOMER or MetaCyc_GHNR_403_MONOMER. KEGG R01015.
- H(+) + 3-phosphonato-D-glyceroyl phosphate(4-) + NADPH <=> NADP(+) + D-glyceraldehyde 3-phosphate + phosphate in the intracellular. D-glyceraldehyde-3-phosphate:NADP+ oxidoreductase (phosphorylating) (EC 1.2.1.13, 1.2.1.59), encoded by LAR_0381 or MetaCyc_GHNR_401_MONOMER. KEGG R01063.
- H2O + NADP(+) + D-glyceraldehyde 3-phosphate <=> 2 H(+) + 3-phospho-D-glycerate + NADPH in the intracellular. D-glyceraldehyde 3-phosphate:NADP+ oxidoreductase (EC 1.2.1.9), encoded by MetaCyc_GHNR_401_MONOMER. KEGG R01058.
- 3-phospho-D-glycerate <=> 2-phospho-D-glycerate in the intracellular. 2-Phospho-D-glycerate 2,3-phosphomutase (EC 5.4.2.1, 5.4.2.4), encoded by LAR_0140 or LAR_0230 or LAR_0279 or LAR_0586 or LAR_0979 or LAR_1519 or LAR_1618 or LAR_1721 or MetaCyc_GHNR_142_MONOMER or MetaCyc_GHNR_240_MONOMER or MetaCyc_GHNR_298_MONOMER or MetaCyc_GHNR_633_MONOMER or MetaCyc_GHNR_1039_MONOMER or MetaCyc_GHNR_1600_MONOMER or MetaCyc_GHNR_1699_MONOMER or MetaCyc_GHNR_1802_MONOMER. KEGG R01518.
- H2O + phosphoenolpyruvate <=> 2-phospho-D-glycerate in the intracellular. 2-phospho-D-glycerate hydro-lyase (phosphoenolpyruvate-forming) (EC 4.2.1.11), encoded by LAR_0384 or MetaCyc_GHNR_404_MONOMER. KEGG R00658.
- 3-phosphonato-D-glyceroyl phosphate(4-) + ADP <=> 3-phospho-D-glycerate + ATP in the intracellular. ATP:3-phospho-D-glycerate 1-phosphotransferase (EC 2.7.2.3), encoded by LAR_0382 or MetaCyc_GHNR_402_MONOMER. KEGG R01512.
- H(+) + NADPH + acetaldehyde <=> ethanol + NADP(+) in the intracellular. Ethanol:NADP+ oxidoreductase (EC 1.1.1.1, 1.1.1.184, 1.1.1.191, 1.1.1.2, 1.1.1.21, 1.1.1.215, 1.1.1.263, 1.1.1.265, 1.1.1.283, 1.1.1.71, 1.1.1.72, 1.1.1.79, 1.1.1.91), encoded by LAR_0310 or LAR_1406 or LAR_1444 or LAR_1489. KEGG R00746.
- H(+) + NADH(2-) + acetaldehyde <=> ethanol + NAD(+) in the intracellular. ethanol:NAD+ oxidoreductase (EC 1.1.1.1, 1.1.1.6, 1.1.1.71, 1.1.1.78), encoded by LAR_0310 or LAR_1406 or LAR_1444 or LAR_1489. KEGG R00754.
- 2 H(+) + 2 ferrocytochrome c + acetaldehyde <=> 2 ferricytochrome c + ethanol in the intracellular. ethanol:cytochrome c oxidoreductase (EC 1.1.2.8), encoded by LAR_0310 or LAR_1406 or LAR_1444 or LAR_1489. KEGG R05198.
- 2 H(+) + 2 a reduced cytochrome cL + acetaldehyde <=> ethanol + 2 Cytochrome cL in the intracellular. ethanol:cytochrome c oxidoreductase (EC 1.1.2.7), encoded by LAR_0310 or LAR_1406 or LAR_1444 or LAR_1489. KEGG R09127.
- H(+) + NADH(2-) + pyruvate <=> (S)-lactate + NAD(+) in the intracellular. (S)-Lactate:NAD+ oxidoreductase (EC 1.1.1.27), encoded by LAR_0185 or LAR_0688 or LAR_0853 or LAR_1206 or MetaCyc_GHNR_735_MONOMER or MetaCyc_GHNR_900_MONOMER or MetaCyc_GHNR_1267_MONOMER. KEGG R00703.
- H(+) + NADH(2-) + Enzyme N6-(lipoyl)lysine <=> dihydrolipoylprotein + NAD(+) in the intracellular. enzyme N6-(dihydrolipoyl)lysine:NAD+ oxidoreductase (EC 1.8.1.4), encoded by LAR_0611 or LAR_0608 or LAR_0609 or LAR_0610. KEGG R07618.
- dihydrolipoylprotein + acetyl-CoA(4-) <=> CoA + [Dihydrolipoyllysine-residue acetyltransferase] S-acetyldihydrolipoyllysine in the intracellular. acetyl-CoA:enzyme N6-(dihydrolipoyl)lysine S-acetyltransferase (EC 2.3.1.12), encoded by LAR_0610 or LAR_0608 or LAR_0609 or LAR_0611. KEGG R02569.
- H(+) + [Dihydrolipoyllysine-residue acetyltransferase] S-acetyldihydrolipoyllysine + Thiamine diphosphate <=> 2-Hydroxyethyl-ThPP + Enzyme N6-(lipoyl)lysine in the intracellular. R03270 (EC 1.2.4.1), encoded by LAR_0608 or LAR_0609 or LAR_0610 or LAR_0611. KEGG R03270.
- H(+) + H(+) + pyruvate + Thiamine diphosphate <=> CO(2) + 2-Hydroxyethyl-ThPP in the intracellular. pyruvate:thiamin diphosphate acetaldehydetransferase (decarboxylating) (EC 1.2.4.1, 2.2.1.6, 4.1.1.1), encoded by LAR_0608 or LAR_0609 or LAR_0126 or LAR_0610 or LAR_0611 or MetaCyc_GHNR_655_MONOMER or MetaCyc_GHNR_656_MONOMER. KEGG R00014.
- H(+) + CO(2) + reduced ferredoxin + acetyl-CoA(4-) <=> CoA + oxidized ferredoxin + pyruvate in the intracellular. pyruvate:ferredoxin 2-oxidoreductase (CoA-acetylating) (EC 1.2.7.-, 1.2.7.1), encoded by LAR_0608 or LAR_0609 or LAR_0610 or LAR_0611. KEGG R01196.
- pyruvate + ATP <=> H(+) + ADP + phosphoenolpyruvate in the intracellular. ATP:pyruvate 2-O-phosphotransferase (EC 2.7.1.40), encoded by LAR_0722 or LAR_0192 or MetaCyc_GHNR_769_MONOMER. KEGG R00200.
- CO(2) + ADP + phosphoenolpyruvate <=> ATP + oxaloacetate in the intracellular. ATP:oxaloacetate carboxy-lyase (transphosphorylating;phosphoenolpyruvate-forming) (EC 4.1.1.49), no gene assigned. KEGG R00341.
- H2O + D-fructofuranose 1,6-bisphosphate(4-) <=> beta-D-fructofuranose 6-phosphate(2-) + phosphate in the intracellular. D-Fructose-1,6-bisphosphate 1-phosphohydrolase (EC 3.1.3.11), encoded by MetaCyc_GHNR_224_MONOMER. KEGG R00762, R04780.
- beta-D-fructofuranose 6-phosphate(2-) <=> alpha-D-glucose 6-phosphate(2-) in the intracellular. alpha-D-Glucose 6-phosphate ketol-isomerase (EC 5.3.1.9), encoded by LAR_0415 or MetaCyc_GHNR_435_MONOMER. KEGG R02740.
- alpha-D-glucose 6-phosphate(2-) <=> alpha-D-glucose 1-phosphate(2-) in the intracellular. alpha-D-Glucose 1-phosphate 1,6-phosphomutase (EC 5.4.2.10, 5.4.2.2, 5.4.2.5, 5.4.2.6, 5.4.2.8), encoded by LAR_0369 or MetaCyc_GHNR_388_MONOMER. KEGG R00959.
- alpha-D-glucose 6-phosphate(2-) <=> beta-D-glucose 6-phosphate(2-) in the intracellular. alpha-D-Glucose 6-phosphate ketol-isomerase (EC 5.1.3.15, 5.3.1.9), encoded by LAR_0415. KEGG R02739.
- beta-D-fructofuranose 6-phosphate(2-) <=> beta-D-glucose 6-phosphate(2-) in the intracellular. D-glucose-6-phosphate aldose-ketose-isomerase (EC 5.3.1.9), encoded by LAR_0415 or MetaCyc_GHNR_435_MONOMER. KEGG R00771, R03321.
- H(+) + beta-D-glucose 6-phosphate(2-) + ADP <=> beta-D-glucose + ATP in the intracellular. ATP:beta-D-glucose 6-phosphotransferase (EC 2.7.1.1, 2.7.1.2), encoded by LAR_1139 or MetaCyc_GHNR_1200_MONOMER. KEGG R01600.
- beta-D-glucose <=> alpha-D-glucose in the intracellular. D-glucose 1-epimerase (EC 5.1.3.3), encoded by LAR_1448. KEGG R01602.
- H(+) + alpha-D-glucose 6-phosphate(2-) + ADP <=> ATP + alpha-D-glucose in the intracellular. ATP:alpha-D-glucose 6-phosphotransferase (EC 2.7.1.1, 2.7.1.2), encoded by LAR_1139. KEGG R01786.
- H2O + alpha-D-glucose 6-phosphate(2-) <=> phosphate + alpha-D-glucose in the intracellular. alpha-D-Glucose 6-phosphate phosphohydrolase (EC 3.1.3.9), encoded by LAR_1139. KEGG R01788.
- an oligophosphate + alpha-D-glucose <=> an oligophosphate + alpha-D-glucose 6-phosphate(2-) in the intracellular. Polyphosphate:D-glucose 6-phosphotransferase (EC 2.7.1.63), encoded by LAR_1139. KEGG R02189.
- beta-D-glucose + an oligophosphate <=> an oligophosphate + beta-D-glucose 6-phosphate(2-) in the intracellular. Polyphosphate:D-glucose 6-phosphotransferase (EC 2.7.1.63), encoded by LAR_1139. KEGG R02187.
- H(+) + AMP + beta-D-glucose 6-phosphate(2-) <=> beta-D-glucose + ADP in the intracellular. ADP:D-glucose 6-phosphotransferase (EC 2.7.1.147), encoded by LAR_1139. KEGG R09086.
- H(+) + AMP + alpha-D-glucose 6-phosphate(2-) <=> ADP + alpha-D-glucose in the intracellular. ADP:D-glucose 6-phosphotransferase (EC 2.7.1.147), encoded by LAR_1139. KEGG R09085.
- H(+) + D-fructofuranose 1,6-bisphosphate(4-) + ADP <=> ATP + beta-D-fructofuranose 6-phosphate(2-) in the intracellular. ATP:D-fructose-6-phosphate 1-phosphotransferase (EC 2.7.1.11), no gene assigned. KEGG R00756, R04779.
- H(+) + 2,3-bisphosphonato-D-glycerate(5-) <=> 3-phosphonato-D-glyceroyl phosphate(4-) in the intracellular. 3-phospho-D-glycerate 1,2-phosphomutase (EC 5.4.2.1, 5.4.2.4), encoded by MetaCyc_GHNR_142_MONOMER. KEGG R01662.

Genes: LAR_0229, MetaCyc_GHNR_239_MONOMER, LAR_0310, LAR_1406, LAR_1444, LAR_1489, LAR_0608, LAR_0609, LAR_0126, LAR_0610, LAR_0611, MetaCyc_GHNR_655_MONOMER, MetaCyc_GHNR_656_MONOMER, LAR_0185, LAR_0688, LAR_0853, LAR_1206, MetaCyc_GHNR_735_MONOMER, MetaCyc_GHNR_900_MONOMER, MetaCyc_GHNR_1267_MONOMER, LAR_0722, LAR_0192, MetaCyc_GHNR_769_MONOMER, LAR_0384, MetaCyc_GHNR_404_MONOMER, LAR_0140, LAR_0230, LAR_0279, LAR_0586, LAR_0979, LAR_1519, LAR_1618, LAR_1721, MetaCyc_GHNR_142_MONOMER, MetaCyc_GHNR_240_MONOMER, MetaCyc_GHNR_298_MONOMER, MetaCyc_GHNR_633_MONOMER, MetaCyc_GHNR_1039_MONOMER, MetaCyc_GHNR_1600_MONOMER, MetaCyc_GHNR_1699_MONOMER, MetaCyc_GHNR_1802_MONOMER, LAR_0381, MetaCyc_GHNR_401_MONOMER, LAR_0162, LAR_0228, LAR_0383, MetaCyc_GHNR_170_MONOMER, MetaCyc_GHNR_238_MONOMER, MetaCyc_GHNR_403_MONOMER, LAR_0415, MetaCyc_GHNR_435_MONOMER, LAR_0369, MetaCyc_GHNR_388_MONOMER, LAR_1139, MetaCyc_GHNR_1200_MONOMER, LAR_1448, LAR_0382, MetaCyc_GHNR_402_MONOMER, MetaCyc_GHNR_224_MONOMER